# Biosynthesis of cofactors - Candida albicans (part 1 of 2)
KEGG pathway cal01240
Organism: Candida albicans (Eukaryotes > Fungi > Ascomycetes > Pichiomycetes)
Genes are placed on KEGG's reference pathway by orthology. The organism may not use every step.
Class: Pathway map

[Riboflavin biosynthesis, fungi, GTP => riboflavin/FMN/FAD (module M00911, complete in this genome)]
1) GTP => 2,5-Diamino-6-(5-phospho-D-ribosylamino)pyrimidin-4(3H)-one. GTP + 4 H2O <=> Formate + 2,5-Diamino-6-(5-phospho-D-ribosylamino)pyrimidin-4(3H)-one + 2 Orthophosphate (R00425, EC 3.5.4.25). Catalysed by GTP cyclohydrolase II: RIB1 (CAALFM_CR02990CA).
2) 2,5-Diamino-6-(5-phospho-D-ribosylamino)pyrimidin-4(3H)-one => 2,5-Diamino-6-(5-phospho-D-ribitylamino)pyrimidin-4(3H)-one. 2,5-Diamino-6-(5-phospho-D-ribosylamino)pyrimidin-4(3H)-one + NADH + H+ <=> 2,5-Diamino-6-(5-phospho-D-ribitylamino)pyrimidin-4(3H)-one + NAD+ (R09375, EC 1.1.1.302). Catalysed by 2,5-diamino-6-(ribosylamino)-4(3H)-pyrimidinone 5'-phosphate reductase: CaO19.6341 (CAALFM_C112810WA). Alternatively: 2,5-Diamino-6-(5-phospho-D-ribosylamino)pyrimidin-4(3H)-one + NADPH + H+ <=> 2,5-Diamino-6-(5-phospho-D-ribitylamino)pyrimidin-4(3H)-one + NADP+ (R09376, EC 1.1.1.302). Catalysed by 2,5-diamino-6-(ribosylamino)-4(3H)-pyrimidinone 5'-phosphate reductase: CaO19.6341.
3) 2,5-Diamino-6-(5-phospho-D-ribitylamino)pyrimidin-4(3H)-one => 5-Amino-6-(5'-phospho-D-ribitylamino)uracil. 2,5-Diamino-6-(5-phospho-D-ribitylamino)pyrimidin-4(3H)-one + H2O <=> 5-Amino-6-(5'-phospho-D-ribitylamino)uracil + Ammonia (R09377). Catalysed by tRNA pseudouridine32 synthase / 2,5-diamino-6-(5-phospho-D-ribitylamino)-pyrimidin-4(3H)-one deaminase: CaO19.3177 (CAALFM_C501940WA).
4) 5-Amino-6-(5'-phospho-D-ribitylamino)uracil => 5-Amino-6-(1-D-ribitylamino)uracil. Reaction R07280. No gene is listed for this step.
5) New starting compound: D-Ribulose 5-phosphate => L-3,4-Dihydroxybutan-2-one 4-phosphate. D-Ribulose 5-phosphate <=> L-3,4-Dihydroxybutan-2-one 4-phosphate + Formate (R07281, EC 4.1.99.12). Catalysed by 3,4-dihydroxy 2-butanone 4-phosphate synthase: RIB3 (CAALFM_C112360CA).
6) 5-Amino-6-(1-D-ribitylamino)uracil + L-3,4-Dihydroxybutan-2-one 4-phosphate => 6,7-Dimethyl-8-(D-ribityl)lumazine. 5-Amino-6-(1-D-ribitylamino)uracil + L-3,4-Dihydroxybutan-2-one 4-phosphate <=> 6,7-Dimethyl-8-(D-ribityl)lumazine + 2 H2O + Orthophosphate (R04457, EC 2.5.1.78). Catalysed by 6,7-dimethyl-8-ribityllumazine synthase: RIB4 (CAALFM_C105560WA).
7) 6,7-Dimethyl-8-(D-ribityl)lumazine => Riboflavin. 2 6,7-Dimethyl-8-(D-ribityl)lumazine <=> Riboflavin + 5-Amino-6-(1-D-ribitylamino)uracil (R00066, EC 2.5.1.9). Catalysed by riboflavin synthase: RIB5 (CAALFM_C505300WA).
8) Riboflavin => FMN. ATP + Riboflavin <=> ADP + FMN (R00549, EC 2.7.1.26). Catalysed by riboflavin kinase: CaO19.4373 (CAALFM_CR03740CA).
9) FMN => FAD. ATP + FMN <=> Diphosphate + FAD (R00161, EC 2.7.7.2). Catalysed by FAD synthetase: FAD1 (CAALFM_C108650CA).

[Heme biosynthesis, animals and fungi, glycine => heme (module M00868, complete in this genome)]
1) Glycine => 5-Aminolevulinate. Succinyl-CoA + Glycine <=> 5-Aminolevulinate + CoA + CO2 (R00830, EC 2.3.1.37). Catalysed by 5-aminolevulinate synthase: HEM1 (CAALFM_CR02000CA).
2) 5-Aminolevulinate => Porphobilinogen. 2 5-Aminolevulinate <=> Porphobilinogen + 2 H2O (R00036, EC 4.2.1.24). Catalysed by porphobilinogen synthase: HEM2 (CAALFM_C203300WA).
3) Porphobilinogen => Hydroxymethylbilane. 4 Porphobilinogen + H2O <=> Hydroxymethylbilane + 4 Ammonia (R00084, EC 2.5.1.61). Catalysed by hydroxymethylbilane synthase: HEM3 (CAALFM_C210360CA).
4) Hydroxymethylbilane => Uroporphyrinogen III. Hydroxymethylbilane <=> Uroporphyrinogen III + H2O (R03165, EC 4.2.1.75). Catalysed by uroporphyrinogen-III synthase: HEM4 (CAALFM_C210340WA).
5) Uroporphyrinogen III => Coproporphyrinogen III. Uroporphyrinogen III <=> Coproporphyrinogen III + 4 CO2 (R03197, EC 4.1.1.37). Catalysed by uroporphyrinogen decarboxylase: CaO19.5369 (CAALFM_C210860CA).
6) Coproporphyrinogen III => Protoporphyrinogen IX. Coproporphyrinogen III + Oxygen <=> Protoporphyrinogen IX + 2 CO2 + 2 H2O (R03220, EC 1.3.3.3). Catalysed by coproporphyrinogen III oxidase: HEM13 (CAALFM_C304060CA).
7) Protoporphyrinogen IX => Protoporphyrin. Protoporphyrinogen IX + 3 Oxygen <=> Protoporphyrin + 3 Hydrogen peroxide (R03222, EC 1.3.3.4). Catalysed by protoporphyrinogen/coproporphyrinogen III oxidase: HEM14 (CAALFM_C108880WA).
8) Protoporphyrin => Heme. Protoporphyrin + Fe2+ <=> Heme + 2 H+ (R00310, EC 4.98.1.1). Catalysed by protoporphyrin/coproporphyrin ferrochelatase: HEM15 (CAALFM_C207490WA).

[NAD biosynthesis, tryptophan => quinolinate => NAD (module M00912, complete in this genome)]
1) L-Tryptophan => L-Formylkynurenine. L-Tryptophan + Oxygen <=> L-Formylkynurenine (R00678, EC 1.13.11.52). Catalysed by indoleamine 2,3-dioxygenase: CaO19.583 (CAALFM_C500800CA).
2) L-Formylkynurenine => L-Kynurenine. L-Formylkynurenine + H2O <=> Formate + L-Kynurenine (R01959, EC 3.5.1.9). Catalysed by kynurenine formamidase: CaO19.7237 (CAALFM_C114270WA).
3) L-Kynurenine => 3-Hydroxy-L-kynurenine. L-Kynurenine + Oxygen + NADPH + H+ <=> 3-Hydroxy-L-kynurenine + NADP+ + H2O (R01960, EC 1.14.13.9). Catalysed by kynurenine 3-monooxygenase: BNA4 (CAALFM_C300260CA).
4) 3-Hydroxy-L-kynurenine => 3-Hydroxyanthranilate. 3-Hydroxy-L-kynurenine + H2O <=> 3-Hydroxyanthranilate + L-Alanine (R02668, EC 3.7.1.3). Catalysed by kynureninase: CaO19.394 (CAALFM_C108490WA).
5) 3-Hydroxyanthranilate => 2-Amino-3-carboxymuconate semialdehyde. 3-Hydroxyanthranilate + Oxygen <=> 2-Amino-3-carboxymuconate semialdehyde (R02665, EC 1.13.11.6). Catalysed by 3-hydroxyanthranilate 3,4-dioxygenase: CaO19.3515 (CAALFM_CR05440WA).
6) 2-Amino-3-carboxymuconate semialdehyde => Quinolinate. Quinolinate + H2O <=> 2-Amino-3-carboxymuconate semialdehyde (R04293). Non-enzymatic.
7) Quinolinate => Nicotinate D-ribonucleotide. Nicotinate D-ribonucleotide + Diphosphate + CO2 <=> Quinolinate + 5-Phospho-alpha-D-ribose 1-diphosphate (R03348, EC 2.4.2.19). Catalysed by nicotinate-nucleotide pyrophosphorylase (carboxylating): CaO19.5054 (CAALFM_C107840WA).
8) Nicotinate D-ribonucleotide => Deamino-NAD+. ATP + Nicotinate D-ribonucleotide <=> Diphosphate + Deamino-NAD+ (R03005, EC 2.7.7.1, 2.7.7.18). Catalysed by nicotinamide mononucleotide adenylyltransferase: CaO19.7499 (CAALFM_CR00350WA).
9) Deamino-NAD+ => NAD+. ATP + Deamino-NAD+ + L-Glutamine + H2O <=> AMP + Diphosphate + NAD+ + L-Glutamate (R00257, EC 6.3.5.1). Catalysed by NAD+ synthase (glutamine-hydrolysing): CaO19.1460 (CAALFM_C201530CA).

[Ubiquinone biosynthesis, eukaryotes, 4-hydroxybenzoate + polyprenyl-PP => ubiquinone (module M00128, complete in this genome)]
1) 4-Hydroxybenzoate + all-trans-Polyprenyl diphosphate => 4-Hydroxy-3-polyprenylbenzoate. all-trans-Polyprenyl diphosphate + 4-Hydroxybenzoate <=> 4-Hydroxy-3-polyprenylbenzoate + Diphosphate (R05000, EC 2.5.1.39). Catalysed by 4-hydroxybenzoate polyprenyltransferase: CaO19.7643 (CAALFM_CR10600CA).
2) 4-Hydroxy-3-polyprenylbenzoate => 3,4-Dihydroxy-5-polyprenylbenzoate. 4-Hydroxy-3-polyprenylbenzoate + 2 Reduced [2Fe-2S] ferredoxin + Oxygen + 2 H+ <=> 3,4-Dihydroxy-5-polyprenylbenzoate + 2 Oxidized [2Fe-2S] ferredoxin + H2O (R08770, EC 1.14.15.45). Catalysed by 4-hydroxy-3-polyprenylbenzoate 5-hydroxylase / 2-methoxy-6-polyprenylphenol 4-hydroxylase: COQ6 (CAALFM_C103550CA).
3) 3,4-Dihydroxy-5-polyprenylbenzoate => 3-Methoxy-4-hydroxy-5-polyprenylbenzoate. 3,4-Dihydroxy-5-polyprenylbenzoate + S-Adenosyl-L-methionine <=> 3-Methoxy-4-hydroxy-5-polyprenylbenzoate + S-Adenosyl-L-homocysteine (R08771, EC 2.1.1.114). Catalysed by polyprenyldihydroxybenzoate methyltransferase / 3-demethylubiquinol 3-O-methyltransferase: COQ3 (CAALFM_C601840CA).
4) 3-Methoxy-4-hydroxy-5-polyprenylbenzoate => 2-Polyprenyl-6-methoxyphenol. 3-Methoxy-4-hydroxy-5-polyprenylbenzoate <=> 2-Polyprenyl-6-methoxyphenol + CO2 (R08772, EC 4.1.1.130). Catalysed by 4-hydroxy-3-methoxy-5-polyprenylbenzoate decarboxylase: COQ4 (CAALFM_C103160CA).
5) 2-Polyprenyl-6-methoxyphenol => 2-Methoxy-6-all-trans-polyprenyl-1,4-benzoquinol. 2-Polyprenyl-6-methoxyphenol + 2 Reduced [2Fe-2S] ferredoxin + Oxygen + 2 H+ <=> 2-Methoxy-6-all-trans-polyprenyl-1,4-benzoquinol + 2 Oxidized [2Fe-2S] ferredoxin + H2O (R13426, EC 1.14.15.46). Catalysed by 4-hydroxy-3-polyprenylbenzoate 5-hydroxylase / 2-methoxy-6-polyprenylphenol 4-hydroxylase: COQ6.
6) 2-Methoxy-6-all-trans-polyprenyl-1,4-benzoquinol => 5-Methoxy-2-methyl-3-(all-trans-polyprenyl)benzene-1,4-diol. S-Adenosyl-L-methionine + 2-Methoxy-6-all-trans-polyprenyl-1,4-benzoquinol <=> S-Adenosyl-L-homocysteine + 5-Methoxy-2-methyl-3-(all-trans-polyprenyl)benzene-1,4-diol (R09737, EC 2.1.1.201). Catalysed by 2-methoxy-6-polyprenyl-1,4-benzoquinol methylase: COQ5 (CAALFM_C205470WA).
7) 5-Methoxy-2-methyl-3-(all-trans-polyprenyl)benzene-1,4-diol => 2-Polyprenyl-3-methyl-6-methoxy-1,4-benzoquinone. Reaction R13456. No gene is listed for this step.
8) 2-Polyprenyl-3-methyl-6-methoxy-1,4-benzoquinone => 2-Polyprenyl-3-methyl-5-hydroxy-6-methoxy-1,4-benzoquinone. 2-Polyprenyl-3-methyl-6-methoxy-1,4-benzoquinone + NADH + Oxygen <=> 2-Polyprenyl-3-methyl-5-hydroxy-6-methoxy-1,4-benzoquinone + NAD+ + H2O (R13408, EC 1.14.13.253). Catalysed by 3-demethoxyubiquinone 3-hydroxylase (NADH): CaO19.1940 (CAALFM_C501290CA).
9) 2-Polyprenyl-3-methyl-5-hydroxy-6-methoxy-1,4-benzoquinone => Ubiquinone. 2-Polyprenyl-3-methyl-5-hydroxy-6-methoxy-1,4-benzoquinone + S-Adenosyl-L-methionine <=> Ubiquinone + S-Adenosyl-L-homocysteine (R08781, EC 2.1.1.64). Catalysed by polyprenyldihydroxybenzoate methyltransferase / 3-demethylubiquinol 3-O-methyltransferase: COQ3.

[De novo pyrimidine biosynthesis, glutamine (+ PRPP) => UMP (module M00051, complete in this genome)]
1) L-Glutamine => Carbamoyl phosphate. 2 ATP + L-Glutamine + HCO3- + H2O <=> 2 ADP + Orthophosphate + L-Glutamate + Carbamoyl phosphate (R00575, EC 6.3.5.5). Catalysed by carbamoyl-phosphate synthase large subunit: CPA2 (CAALFM_CR01330WA); carbamoyl-phosphate synthase small subunit: CPA1 (CAALFM_C401550CA); carbamoyl-phosphate synthase / aspartate carbamoyltransferase: URA2 (CAALFM_CR07050CA).
2) Carbamoyl phosphate => N-Carbamoyl-L-aspartate. Carbamoyl phosphate + L-Aspartate <=> Orthophosphate + N-Carbamoyl-L-aspartate (R01397, EC 2.1.3.2). Catalysed by carbamoyl-phosphate synthase / aspartate carbamoyltransferase: URA2.
3) N-Carbamoyl-L-aspartate => (S)-Dihydroorotate. (S)-Dihydroorotate + H2O <=> N-Carbamoyl-L-aspartate (R01993, EC 3.5.2.3). Catalysed by dihydroorotase: URA4 (CAALFM_C500900CA).
4) (S)-Dihydroorotate => Orotate. (S)-Dihydroorotate + Quinone <=> Orotate + Hydroquinone (R01868, EC 1.3.5.2). Catalysed by dihydroorotate dehydrogenase: URA1 (CAALFM_C109720WA).
5) Orotate + 5-Phospho-alpha-D-ribose 1-diphosphate => Orotidine 5'-phosphate. Orotidine 5'-phosphate + Diphosphate <=> Orotate + 5-Phospho-alpha-D-ribose 1-diphosphate (R01870, EC 2.4.2.10). Catalysed by orotate phosphoribosyltransferase: URA5 (CAALFM_CR01650WA).
6) Orotidine 5'-phosphate => UMP. Orotidine 5'-phosphate <=> UMP + CO2 (R00965, EC 4.1.1.23). Catalysed by orotidine-5'-phosphate decarboxylase: URA3 (CAALFM_C301350CA).

[Thiamine biosynthesis, pyridoxal-5P => TMP/thiamine/TPP (module M00898, complete in this genome)]
1) Glycine + NAD+ => ADP-5-ethyl-4-methylthiazole-2-carboxylate. NAD+ + Glycine + [Protein]-L-cysteine <=> ADP-5-ethyl-4-methylthiazole-2-carboxylate + Nicotinamide + [Protein]-dehydroalanine + 3 H2O (R10685, EC 2.4.2.60). Catalysed by cysteine-dependent adenosine diphosphate thiazole synthase: THI4 (CAALFM_C305130CA).
2) ADP-5-ethyl-4-methylthiazole-2-carboxylate => 2-(2-Carboxy-4-methylthiazol-5-yl)ethyl phosphate. Reaction R10711. No gene is listed for this step.
3) New starting compound: Pyridoxal phosphate => 4-Amino-2-methyl-5-(phosphooxymethyl)pyrimidine. Pyridoxal phosphate + L-Histidine <=> 4-Amino-2-methyl-5-(phosphooxymethyl)pyrimidine (R10686). Catalysed by pyrimidine precursor biosynthesis enzyme: THI13 (CAALFM_CR09290WA).
4) 4-Amino-2-methyl-5-(phosphooxymethyl)pyrimidine => 4-Amino-5-hydroxymethyl-2-methylpyrimidine diphosphate. ATP + 4-Amino-2-methyl-5-(phosphooxymethyl)pyrimidine <=> ADP + 4-Amino-5-hydroxymethyl-2-methylpyrimidine diphosphate (R04509, EC 2.7.4.7). Catalysed by hydroxymethylpyrimidine/phosphomethylpyrimidine kinase / thiaminase: THI20 (CAALFM_C203370WA).
5) 4-Amino-5-hydroxymethyl-2-methylpyrimidine diphosphate + 2-(2-Carboxy-4-methylthiazol-5-yl)ethyl phosphate => Thiamin monophosphate. 4-Amino-5-hydroxymethyl-2-methylpyrimidine diphosphate + 2-(2-Carboxy-4-methylthiazol-5-yl)ethyl phosphate <=> Thiamin monophosphate + Diphosphate + CO2 (R10712, EC 2.5.1.3). Catalysed by thiamine-phosphate diphosphorylase / hydroxyethylthiazole kinase: THI6 (CAALFM_C302860WA).
6) Thiamin monophosphate => Thiamine. Thiamin monophosphate + H2O <=> Thiamine + Orthophosphate (R02135, EC 3.1.3.1). Catalysed by alkaline phosphatase: CaO19.4736 (CAALFM_C108780WA), PHO8 (CAALFM_C110430WA).
7) Thiamine => Thiamin diphosphate. ATP + Thiamine <=> AMP + Thiamin diphosphate (R00619, EC 2.7.6.2). Catalysed by thiamine pyrophosphokinase: CaO19.1110 (CAALFM_C503840WA).

[Adenine ribonucleotide biosynthesis, IMP => ADP,ATP (module M00049, complete in this genome)]
1) IMP => N6-(1,2-Dicarboxyethyl)-AMP. GTP + IMP + L-Aspartate <=> GDP + Orthophosphate + N6-(1,2-Dicarboxyethyl)-AMP (R01135, EC 6.3.4.4). Catalysed by adenylosuccinate synthase: ADE12 (CAALFM_C109640WA).
2) N6-(1,2-Dicarboxyethyl)-AMP => AMP. N6-(1,2-Dicarboxyethyl)-AMP <=> Fumarate + AMP (R01083, EC 4.3.2.2). Catalysed by adenylosuccinate lyase: ADE13 (CAALFM_CR06150CA).
3) AMP => ADP. ATP + AMP <=> 2 ADP (R00127, EC 2.7.4.3). Catalysed by adenylate kinase: ADK1 (CAALFM_C601910WA); adenylate kinase: HBR1 (CAALFM_C100340WA). Alternatively: Nucleoside triphosphate + AMP <=> NDP + ADP (R00333, EC 2.7.4.10). Catalysed by nucleoside-triphosphate--adenylate kinase: CaO19.7118 (CAALFM_C700060CA).
4) ADP => ATP. ATP + NDP <=> ADP + Nucleoside triphosphate (R00331, EC 2.7.4.6). Catalysed by nucleoside-diphosphate kinase: YNK1 (CAALFM_C502890WA).

[Pyrimidine ribonucleotide biosynthesis, UMP => UDP/UTP,CDP/CTP (module M00052, complete in this genome)]
1) UMP <=> UDP. ATP + UMP <=> ADP + UDP (R00158, EC 2.7.4.14). Catalysed by UMP-CMP kinase: URA6 (CAALFM_C104420CA).
2) UDP <=> UTP. ATP + UDP <=> ADP + UTP (R00156, EC 2.7.4.6). Catalysed by nucleoside-diphosphate kinase: YNK1.
3) UTP => CTP. ATP + UTP + Ammonia <=> ADP + Orthophosphate + CTP (R00571, EC 6.3.4.2). Catalysed by CTP synthase: URA7 (CAALFM_C504570CA). Alternatively: ATP + UTP + L-Glutamine + H2O <=> ADP + Orthophosphate + CTP + L-Glutamate (R00573, EC 6.3.4.2). Catalysed by CTP synthase: URA7.
4) CTP <=> CDP. ATP + CDP <=> ADP + CTP (R00570, EC 2.7.4.6). Catalysed by nucleoside-diphosphate kinase: YNK1.

[Coenzyme A biosynthesis, pantothenate => CoA (module M00120, complete in this genome)]
1) Pantothenate => D-4'-Phosphopantothenate. ATP + Pantothenate <=> ADP + D-4'-Phosphopantothenate (R03018, EC 2.7.1.33). Catalysed by type II pantothenate kinase: CaO19.5577 (CAALFM_C602980CA).
2) D-4'-Phosphopantothenate => (R)-4'-Phosphopantothenoyl-L-cysteine. ATP + D-4'-Phosphopantothenate + L-Cysteine <=> AMP + Diphosphate + (R)-4'-Phosphopantothenoyl-L-cysteine (R04230, EC 6.3.2.51). Catalysed by phosphopantothenate---cysteine ligase (ATP): CaO19.7357 (CAALFM_C305760WA).
3) (R)-4'-Phosphopantothenoyl-L-cysteine => Pantetheine 4'-phosphate. (R)-4'-Phosphopantothenoyl-L-cysteine <=> Pantetheine 4'-phosphate + CO2 (R03269, EC 4.1.1.36). Catalysed by phosphopantothenoylcysteine decarboxylase: CaO19.3260 (CAALFM_CR00980CA).
4) Pantetheine 4'-phosphate => Dephospho-CoA. ATP + Pantetheine 4'-phosphate <=> Diphosphate + Dephospho-CoA (R03035, EC 2.7.7.3). Catalysed by pantetheine-phosphate adenylyltransferase: CaO19.1776 (CAALFM_C210060CA).
5) Dephospho-CoA => CoA. ATP + Dephospho-CoA <=> ADP + CoA (R00130, EC 2.7.1.24). Catalysed by dephospho-CoA kinase: CaO19.4005 (CAALFM_C505130CA).

[Pantothenate biosynthesis, 2-oxoisovalerate/spermine => pantothenate (module M00913, complete in this genome)]
1) 3-Methyl-2-oxobutanoic acid => 2-Dehydropantoate. 5,10-Methylenetetrahydrofolate + 3-Methyl-2-oxobutanoic acid + H2O <=> Tetrahydrofolate + 2-Dehydropantoate (R01226, EC 2.1.2.11). Catalysed by 3-methyl-2-oxobutanoate hydroxymethyltransferase: CaO19.6057 (CAALFM_C100510WA).
2) 2-Dehydropantoate => (R)-Pantoate. (R)-Pantoate + NADP+ <=> 2-Dehydropantoate + NADPH + H+ (R02472, EC 1.1.1.169). Catalysed by 2-dehydropantoate 2-reductase: CaO19.4006 (CAALFM_C505140WA).
3) New starting compound: Spermine => 3-Aminopropanal. Spermine + Oxygen + H2O <=> Spermidine + 3-Aminopropanal + Hydrogen peroxide (R09076, EC 1.5.3.17). Catalysed by polyamine oxidase: CaO19.4589 (CAALFM_C402040WA), CBP1 (CAALFM_CR09270CA).
4) 3-Aminopropanal => beta-Alanine. 3-Aminopropanal + NAD+ + H2O <=> beta-Alanine + NADH + H+ (R00904, EC 1.2.1.3). Catalysed by aldehyde dehydrogenase (NAD+): CaO19.6066 (CAALFM_C100410CA), ALD5 (CAALFM_C202970CA), CaO19.6518 (CAALFM_C702010CA), CaO19.6306 (CAALFM_CR04870CA).
5) (R)-Pantoate + beta-Alanine => Pantothenate. ATP + (R)-Pantoate + beta-Alanine <=> AMP + Diphosphate + Pantothenate (R02473, EC 6.3.2.1). Catalysed by pantoate--beta-alanine ligase: PAN6 (CAALFM_CR02580WA).

[C1-unit interconversion, eukaryotes (module M00141, complete in this genome)]
1) Tetrahydrofolate => 5,10-Methylenetetrahydrofolate. 5,10-Methylenetetrahydrofolate + Glycine + H2O <=> Tetrahydrofolate + L-Serine (R00945, EC 2.1.2.1). Catalysed by glycine hydroxymethyltransferase: SHM2 (CAALFM_C603760CA), SHM1 (CAALFM_C703330CA).
2) 5,10-Methylenetetrahydrofolate <=> 5,10-Methenyltetrahydrofolate. 5,10-Methylenetetrahydrofolate + NADP+ <=> 5,10-Methenyltetrahydrofolate + NADPH (R01220, EC 1.5.1.5). Catalysed by methylenetetrahydrofolate dehydrogenase (NADP+) / methenyltetrahydrofolate cyclohydrolase / formyltetrahydrofolate synthetase: MIS12 (CAALFM_CR00080WA), MIS11 (CAALFM_CR07010WA).
3) 5,10-Methenyltetrahydrofolate <=> 10-Formyltetrahydrofolate. 5,10-Methenyltetrahydrofolate + H2O <=> 10-Formyltetrahydrofolate + H+ (R01655, EC 3.5.4.9). Catalysed by methylenetetrahydrofolate dehydrogenase (NADP+) / methenyltetrahydrofolate cyclohydrolase / formyltetrahydrofolate synthetase: MIS12, MIS11.
4) 10-Formyltetrahydrofolate => Tetrahydrofolate. Tetrahydrofolate + Formate + ATP <=> ADP + Orthophosphate + 10-Formyltetrahydrofolate (R00943, EC 6.3.4.3). Catalysed by methylenetetrahydrofolate dehydrogenase (NADP+) / methenyltetrahydrofolate cyclohydrolase / formyltetrahydrofolate synthetase: MIS12, MIS11.

[Lipoic acid biosynthesis, eukaryotes, octanoyl-ACP => dihydrolipoyl-H (module M00882, complete in this genome)]
1) Octanoyl-[acp] => [Glycine cleavage system H]-N6-octanoyl-L-lysine. Octanoyl-[acp] + Glycine cleavage system H <=> [Glycine cleavage system H]-N6-octanoyl-L-lysine + Acyl-carrier protein (R12428, EC 2.3.1.181). Catalysed by lipoyl(octanoyl) transferase 2: CaO19.3010 (CAALFM_C103180WA).
